AGORA2 Salmonella enterica subsp enterica serovar Virchow str SL491: Fluorobenzoate degradation
Organism: Salmonella enterica subsp enterica serovar Virchow str SL491
3 reactions and 1 gene.

1. 3-fluorocyclohexadiene-cis,cis-1,2-diol-1-carboxylate:NAD+oxidoreductase (decarboxylating)
   3-Fluorocyclohexadiene-cis,cis-1,2-diol-1-carboxylate + NAD+ => 3-Fluorocatechol + CO2 + NADH  (cytosol)
   Genes: WP_000145519.1

2. 4-fluorocyclohexadiene-cis,cis-1,2-diol-1-carboxylate:NAD+oxidoreductase (decarboxylating)
   4-Fluorocyclohexadiene-cis,cis-1,2-diol-1-carboxylate + NAD+ <=> 4-Fluorocatechol + CO2 + NADH  (cytosol)
   Genes: WP_000145519.1

3. 5-Fluorocyclohexadiene-cis,cis-1,2-diol-1-carboxylate:NAD+oxidoreductase (decarboxylating)
   5-Fluorocyclohexadiene-cis,cis-1,2-diol-1-carboxylate + NAD+ <=> 4-Fluorocatechol + CO2 + NADH  (cytosol)
   Genes: WP_000145519.1